One subsystem of 43771.9 (emmamglass/Bacterial_Pathogens_GENRE_Database), a genome-scale metabolic model of Corynebacterium urealyticum: 5 reactions and 3 genes.
The model file names no subsystems; reactions are grouped by the subsystem or pathway that their identifiers have in BiGG, VMH, KEGG or MetaCyc, so a group may be only a fragment of its pathway.
Identifiers like cur:cu0195 are KEGG genes, often of other species, which seem to stand in for this genome's matching genes.

reaction | equation | compartment | EC | gene rule | PMID
Salicylate,Nadh:Oxygen Oxidoreductase (1-Hydroxylating,Decarboxylating) | m-Cresotic acid + NADH + O2 + 2 H+ => 4-Methylcatechol + H2O + NAD + CO2 | cytosol | 1.14.13.1 | cur:cu0195 | -
Salicylate,Nadh:Oxygen Oxidoreductase (1-Hydroxylating,Decarboxylating) | 3-Methylsalicylate + NADH + O2 + 2 H+ => 3-Methylcatechol + H2O + NAD + CO2 | cytosol | 1.14.13.1 | cur:cu0195 | -
Salicylate,Nadh:Oxygen Oxidoreductase (1-Hydroxylating,Decarboxylating) | 4-Hydroxymethylsalicylate + NADH + O2 + 2 H+ => 4-Hydroxymethylcatechol + H2O + NAD + CO2 | cytosol | 1.14.13.1 | cur:cu0195 | -
Alcohol:Nad+ Oxidoreductase | (2-Naphthyl)methanol + NAD <=> 2-Naphthaldehyde + NADH + H+ | cytosol | 1.1.1.1 | cur:cu1829 or mes:Meso_1317 | -
1-Hydroxymethylnaphthalene:Nad+ Oxidoreductase | 1-Naphthalenemethanol + NAD <=> 1-Naphthaldehyde + NADH + H+ | cytosol | 1.1.1.1 | cur:cu1829 or mes:Meso_1317 | -

Genes: cur:cu0195, cur:cu1829, mes:Meso_1317

Subsystem: Naphthalene degradation